One subsystem of Lachnospiraceae_bacterium_JC7_SEED_model (LuisSoares/MMinte), a genome-scale metabolic model of Lachnospiraceae bacterium JC7: 3 reactions and 3 genes.
The model file names no subsystems; reactions are grouped by the subsystem or pathway that their identifiers have in BiGG, VMH, KEGG or MetaCyc, so a group may be only a fragment of its pathway.

reaction | equation | compartment | EC | gene rule | PMID
rxn03921 | H2O + NAD + 1-Hydroxy-2-naphthaldehyde <-> NADH + 2 H+ + 1-Hydroxy-2-naphthoate | cytosol_0 | 1.2.1.- | fig|1165092.3.peg.1655 or RefSeq.1165092.3.ALYD01000016.CDS.25801.26883.rev | -
rxn07609 | H2O + 2-Hydroxy-6-oxo-6-(2-carboxyphenyl)-hexa-2,4-dienoate <-> H+ + Oxopent-4-enoate + Phthalate | cytosol_0 | 3.7.1.- | fig|1165092.3.peg.356 | -
2 formylbenzoate NAD oxidoreductase | H2O + NAD + o-Formylbenzoic acid <-> NADH + 2 H+ + Phthalate | cytosol_0 | 1.2.1.78 | fig|1165092.3.peg.1655 or RefSeq.1165092.3.ALYD01000016.CDS.25801.26883.rev | -

Genes: fig|1165092.3.peg.1655, RefSeq.1165092.3.ALYD01000016.CDS.25801.26883.rev, fig|1165092.3.peg.356

Subsystem: Polycyclic aromatic hydrocarbon degradation